Fluoroquinolone-degrading microbial community (Dengtongchu/Community_gsmm): Fatty acid biosynthesis
Organism: an organism or community that the file does not name
12 reactions and 31 genes.
The model file names no subsystems; reactions are grouped by the subsystem or pathway that their identifiers have in BiGG, VMH, KEGG or MetaCyc, so a group may be only a fragment of its pathway.

reaction | equation | compartment | EC | gene rule | PMID
3-hydroxyacyl-[acyl-carrier-protein] dehydratase (n-C8:0) | (R)-3-Hydroxyoctanoyl-[acyl-carrier protein] → H2O + Trans-Oct-2-enoyl-[acyl-carrier protein] | cytosol | 2.3.1.-, 2.3.1.85, 2.3.1.86, 4.2.1.58, 4.2.1.59, 4.2.1.61 | G_MEX5216641_1 [MEX5216641_1_Nitrospira_sp__isolate_NOB03] | -
Acetyl-CoA carboxylase | Acetyl-CoA + ATP + Bicarbonate → ADP + H+ + Malonyl CoA + Phosphate | cytosol | 6.4.1.2 | G_MEX5219149_1 [MEX5219149_1_Nitrospira_sp__isolate_NOB03] or (G_MEX5218614_1 [MEX5218614_1_Nitrospira_sp__isolate_NOB03] and G_MEX5219149_1 [MEX5219149_1_Nitrospira_sp__isolate_NOB03]) or (G_MEX5218614_1 [MEX5218614_1_Nitrospira_sp__isolate_NOB03] and G_MEX5219631_1 [MEX5219631_1_Nitrospira_sp__isolate_NOB03]) or (G_MEX5218614_1 [MEX5218614_1_Nitrospira_sp__isolate_NOB03] and G_MEX5219632_1 [MEX5219632_1_Nitrospira_sp__isolate_NOB03]) or (G_MEX5219149_1 [MEX5219149_1_Nitrospira_sp__isolate_NOB03] and G_MEX5219631_1 [MEX5219631_1_Nitrospira_sp__isolate_NOB03]) or (G_MEX5216865_1 [MEX5216865_1_Nitrospira_sp__isolate_NOB03] and G_MEX5218614_1 [MEX5218614_1_Nitrospira_sp__isolate_NOB03] and G_MEX5219632_1 [MEX5219632_1_Nitrospira_sp__isolate_NOB03]) or (G_MEX5218614_1 [MEX5218614_1_Nitrospira_sp__isolate_NOB03] and G_MEX5219149_1 [MEX5219149_1_Nitrospira_sp__isolate_NOB03] and G_MEX5219632_1 [MEX5219632_1_Nitrospira_sp__isolate_NOB03]) or (G_MEX5218614_1 [MEX5218614_1_Nitrospira_sp__isolate_NOB03] and G_MEX5219631_1 [MEX5219631_1_Nitrospira_sp__isolate_NOB03] and G_MEX5219632_1 [MEX5219632_1_Nitrospira_sp__isolate_NOB03]) or (G_MEX5218614_1 [MEX5218614_1_Nitrospira_sp__isolate_NOB03] and G_MEX5219149_1 [MEX5219149_1_Nitrospira_sp__isolate_NOB03] and G_MEX5219631_1 [MEX5219631_1_Nitrospira_sp__isolate_NOB03] and G_MEX5219632_1 [MEX5219632_1_Nitrospira_sp__isolate_NOB03]) | -
Malonyl-CoA-ACP transacylase | Acyl carrier protein + Malonyl CoA ⇌ CoA + Malonyl-[acyl-carrier protein] | cytosol | 2.3.1.-, 2.3.1.0, 2.3.1.39, 2.3.1.85, 2.3.1.86 | G_MEX5219058_1 [MEX5219058_1_Nitrospira_sp__isolate_NOB03] or (G_MEX5219056_1 [MEX5219056_1_Nitrospira_sp__isolate_NOB03] and G_MEX5219058_1 [MEX5219058_1_Nitrospira_sp__isolate_NOB03]) | -
Fatty acid  CoA ligase  hexadecanoate | ATP + CoA + Hexadecanoate (n-C16:0) → AMP + Palmitoyl-CoA (n-C16:0CoA) + Diphosphate | cytosol | 6.2.1.3 | G_MEX5218350_1 [MEX5218350_1_Nitrospira_sp__isolate_NOB03] | -
3-hydroxyacyl-[acyl-carrier-protein] dehydratase (n-C8:0) | (R)-3-Hydroxyoctanoyl-[acyl-carrier protein] → H2O + Trans-Oct-2-enoyl-[acyl-carrier protein] | cytosol | 2.3.1.-, 2.3.1.85, 2.3.1.86, 4.2.1.58, 4.2.1.59, 4.2.1.61 | G_MEX5213209_1 [MEX5213209_1_Nitrospiraceae_bacterium_isolate_NOB01] | -
Acetyl-CoA carboxylase | Acetyl-CoA + ATP + Bicarbonate → ADP + H+ + Malonyl CoA + Phosphate | cytosol | 6.4.1.2 | G_MEX5213944_1 [MEX5213944_1_Nitrospiraceae_bacterium_isolate_NOB01] or G_MEX5214850_1 [MEX5214850_1_Nitrospiraceae_bacterium_isolate_NOB01] or G_MEX5214851_1 [MEX5214851_1_Nitrospiraceae_bacterium_isolate_NOB01] or (G_MEX5213527_1 [MEX5213527_1_Nitrospiraceae_bacterium_isolate_NOB01] and G_MEX5214851_1 [MEX5214851_1_Nitrospiraceae_bacterium_isolate_NOB01]) or (G_MEX5213944_1 [MEX5213944_1_Nitrospiraceae_bacterium_isolate_NOB01] and G_MEX5214851_1 [MEX5214851_1_Nitrospiraceae_bacterium_isolate_NOB01]) or (G_MEX5214850_1 [MEX5214850_1_Nitrospiraceae_bacterium_isolate_NOB01] and G_MEX5214851_1 [MEX5214851_1_Nitrospiraceae_bacterium_isolate_NOB01]) or (G_MEX5213527_1 [MEX5213527_1_Nitrospiraceae_bacterium_isolate_NOB01] and G_MEX5213944_1 [MEX5213944_1_Nitrospiraceae_bacterium_isolate_NOB01] and G_MEX5214851_1 [MEX5214851_1_Nitrospiraceae_bacterium_isolate_NOB01]) or (G_MEX5212768_1 [MEX5212768_1_Nitrospiraceae_bacterium_isolate_NOB01] and G_MEX5213527_1 [MEX5213527_1_Nitrospiraceae_bacterium_isolate_NOB01] and G_MEX5214850_1 [MEX5214850_1_Nitrospiraceae_bacterium_isolate_NOB01] and G_MEX5214851_1 [MEX5214851_1_Nitrospiraceae_bacterium_isolate_NOB01]) or (G_MEX5213527_1 [MEX5213527_1_Nitrospiraceae_bacterium_isolate_NOB01] and G_MEX5213944_1 [MEX5213944_1_Nitrospiraceae_bacterium_isolate_NOB01] and G_MEX5214850_1 [MEX5214850_1_Nitrospiraceae_bacterium_isolate_NOB01] and G_MEX5214851_1 [MEX5214851_1_Nitrospiraceae_bacterium_isolate_NOB01]) | -
Malonyl-CoA-ACP transacylase | Acyl carrier protein + Malonyl CoA ⇌ CoA + Malonyl-[acyl-carrier protein] | cytosol | 2.3.1.-, 2.3.1.0, 2.3.1.39, 2.3.1.85, 2.3.1.86 | G_MEX5214112_1 [MEX5214112_1_Nitrospiraceae_bacterium_isolate_NOB01] or (G_MEX5214110_1 [MEX5214110_1_Nitrospiraceae_bacterium_isolate_NOB01] and G_MEX5214112_1 [MEX5214112_1_Nitrospiraceae_bacterium_isolate_NOB01]) | -
Fatty acid  CoA ligase  hexadecanoate | ATP + CoA + Hexadecanoate (n-C16:0) → AMP + Palmitoyl-CoA (n-C16:0CoA) + Diphosphate | cytosol | 6.2.1.3 | G_MEX5216010_1 [MEX5216010_1_Nitrospiraceae_bacterium_isolate_NOB01] | -
3-hydroxyacyl-[acyl-carrier-protein] dehydratase (n-C8:0) | (R)-3-Hydroxyoctanoyl-[acyl-carrier protein] → H2O + Trans-Oct-2-enoyl-[acyl-carrier protein] | cytosol | 2.3.1.-, 2.3.1.85, 2.3.1.86, 4.2.1.58, 4.2.1.59, 4.2.1.61 | G_MEX5281130_1 [MEX5281130_1_Nitrospiraceae_bacterium_isolate_NOB02] | -
Acetyl-CoA carboxylase | Acetyl-CoA + ATP + Bicarbonate → ADP + H+ + Malonyl CoA + Phosphate | cytosol | 6.4.1.2 | G_MEX5280906_1 [MEX5280906_1_Nitrospiraceae_bacterium_isolate_NOB02] or G_MEX5284017_1 [MEX5284017_1_Nitrospiraceae_bacterium_isolate_NOB02] or (G_MEX5280906_1 [MEX5280906_1_Nitrospiraceae_bacterium_isolate_NOB02] and G_MEX5281886_1 [MEX5281886_1_Nitrospiraceae_bacterium_isolate_NOB02]) or (G_MEX5281885_1 [MEX5281885_1_Nitrospiraceae_bacterium_isolate_NOB02] and G_MEX5281886_1 [MEX5281886_1_Nitrospiraceae_bacterium_isolate_NOB02]) or (G_MEX5281886_1 [MEX5281886_1_Nitrospiraceae_bacterium_isolate_NOB02] and G_MEX5284016_1 [MEX5284016_1_Nitrospiraceae_bacterium_isolate_NOB02]) or (G_MEX5284016_1 [MEX5284016_1_Nitrospiraceae_bacterium_isolate_NOB02] and G_MEX5284017_1 [MEX5284017_1_Nitrospiraceae_bacterium_isolate_NOB02]) or (G_MEX5280906_1 [MEX5280906_1_Nitrospiraceae_bacterium_isolate_NOB02] and G_MEX5281886_1 [MEX5281886_1_Nitrospiraceae_bacterium_isolate_NOB02] and G_MEX5281945_1 [MEX5281945_1_Nitrospiraceae_bacterium_isolate_NOB02]) or (G_MEX5280906_1 [MEX5280906_1_Nitrospiraceae_bacterium_isolate_NOB02] and G_MEX5281945_1 [MEX5281945_1_Nitrospiraceae_bacterium_isolate_NOB02] and G_MEX5284017_1 [MEX5284017_1_Nitrospiraceae_bacterium_isolate_NOB02]) or (G_MEX5281885_1 [MEX5281885_1_Nitrospiraceae_bacterium_isolate_NOB02] and G_MEX5281945_1 [MEX5281945_1_Nitrospiraceae_bacterium_isolate_NOB02] and G_MEX5284017_1 [MEX5284017_1_Nitrospiraceae_bacterium_isolate_NOB02]) or (G_MEX5280906_1 [MEX5280906_1_Nitrospiraceae_bacterium_isolate_NOB02] and G_MEX5281885_1 [MEX5281885_1_Nitrospiraceae_bacterium_isolate_NOB02] and G_MEX5281886_1 [MEX5281886_1_Nitrospiraceae_bacterium_isolate_NOB02] and G_MEX5281945_1 [MEX5281945_1_Nitrospiraceae_bacterium_isolate_NOB02]) or (G_MEX5280906_1 [MEX5280906_1_Nitrospiraceae_bacterium_isolate_NOB02] and G_MEX5281885_1 [MEX5281885_1_Nitrospiraceae_bacterium_isolate_NOB02] and G_MEX5281945_1 [MEX5281945_1_Nitrospiraceae_bacterium_isolate_NOB02] and G_MEX5284017_1 [MEX5284017_1_Nitrospiraceae_bacterium_isolate_NOB02]) or (G_MEX5280978_1 [MEX5280978_1_Nitrospiraceae_bacterium_isolate_NOB02] and G_MEX5281886_1 [MEX5281886_1_Nitrospiraceae_bacterium_isolate_NOB02] and G_MEX5281945_1 [MEX5281945_1_Nitrospiraceae_bacterium_isolate_NOB02] and G_MEX5284016_1 [MEX5284016_1_Nitrospiraceae_bacterium_isolate_NOB02]) | -
Malonyl-CoA-ACP transacylase | Acyl carrier protein + Malonyl CoA ⇌ CoA + Malonyl-[acyl-carrier protein] | cytosol | 2.3.1.-, 2.3.1.0, 2.3.1.39, 2.3.1.85, 2.3.1.86 | G_MEX5280287_1 [MEX5280287_1_Nitrospiraceae_bacterium_isolate_NOB02] or (G_MEX5280287_1 [MEX5280287_1_Nitrospiraceae_bacterium_isolate_NOB02] and G_MEX5280289_1 [MEX5280289_1_Nitrospiraceae_bacterium_isolate_NOB02]) or (G_MEX5280287_1 [MEX5280287_1_Nitrospiraceae_bacterium_isolate_NOB02] and G_MEX5281717_1 [MEX5281717_1_Nitrospiraceae_bacterium_isolate_NOB02]) | -
Fatty acid  CoA ligase  hexadecanoate | ATP + CoA + Hexadecanoate (n-C16:0) → AMP + Palmitoyl-CoA (n-C16:0CoA) + Diphosphate | cytosol | 6.2.1.3 | G_MEX5281389_1 [MEX5281389_1_Nitrospiraceae_bacterium_isolate_NOB02] or G_MEX5281410_1 [MEX5281410_1_Nitrospiraceae_bacterium_isolate_NOB02] | -